One subsystem of AGORA 1.03 Staphylococcus xylosus NJ, a genome-scale metabolic model of Staphylococcus xylosus NJ: 5 reactions and 7 genes.

reaction | equation | compartment | EC | gene rule | PMID
nitric oxide dioxygenase | NADH + 2 Nitric oxide + 2 O2 → H+ + NAD+ + 2 Nitrate | cytosol | 1.14.12.17 | g.31520.CDS.1066 or g.31520.CDS.2701 | -
Nitrate reductase (Ubiquinol-8) | 2 H+ [cytosol] + Nitrate [cytosol] + Ubiquinol-8 [cytosol] → H2O [cytosol] + 2 H+ [extracellular space] + Nitrite [cytosol] + Ubiquinone-8 [cytosol] | several | - | 1262650.3.peg.1288 and 1262650.3.peg.1289 and 1262650.3.peg.1290 and 1262650.3.peg.1291 | -
Nitrate reductase (Menaquinol-8) | 2 H+ [cytosol] + Menaquinol 8 [cytosol] + Nitrate [cytosol] → H2O [cytosol] + 2 H+ [extracellular space] + Menaquinone 8 [cytosol] + Nitrite [cytosol] | several | - | 1262650.3.peg.1288 and 1262650.3.peg.1289 and 1262650.3.peg.1290 and 1262650.3.peg.1291 | -
nitrate reductase NADPH | H+ + NADPH + Nitrate → H2O + NADP+ + Nitrite | cytosol | - | g.31520.CDS.2209 | -
nitric oxide dioxygenase | NADPH + 2 Nitric oxide + 2 O2 → H+ + NADP+ + 2 Nitrate | cytosol | 1.14.12.17 | g.31520.CDS.2701 or g.31520.CDS.1066 | -

Genes: 1262650.3.peg.1288, 1262650.3.peg.1289, 1262650.3.peg.1290, 1262650.3.peg.1291, g.31520.CDS.1066, g.31520.CDS.2701, g.31520.CDS.2209

Subsystem: Nitrogen metabolism